One subsystem of iLB1025_tmp (combogenomics/SyntheticMicrobialLoop), a genome-scale metabolic model of an organism or community that the file does not name: 4 reactions and 4 genes.
The model file names no subsystems; reactions are grouped by the subsystem or pathway that their identifiers have in BiGG, VMH, KEGG or MetaCyc, so a group may be only a fragment of its pathway.

1. NAD kinase, EC 2.7.1.23
   ATP + NAD+ -> ADP + H+ + NADP+  (chloroplast)
   Genes: 303970

2. L-aspartate:oxygen oxidoreductase
   L-Aspartate + NAD+ -> H+ + Iminoaspartate + NADH  (mitochondrion)
   Genes: 303177

3. Quinolinate synthase, EC 2.5.1.72
   Dihydroxyacetone phosphate + Iminoaspartate -> 2 H2O + H+ + Phosphate + Quinolinate  (mitochondrion)
   Genes: 310711

4. NAD(P) transhydrogenase (B-specific)
   NAD+ + NADPH <-> NADH + NADP+  (chloroplast)
   Genes: 305950

Subsystem: Cofactor biosynthesis: Nicotinate and Nicotinamide metabolism